One subsystem of filtered-Reactions.tbl (DriesClose/Validation-PaRMMoSaHN), a genome-scale metabolic model of an organism or community that the file does not name: 18 reactions and 4 genes.

1. Octanoyl-[acyl-carrier protein]:malonyl-[acyl-carrier-protein] C-acyltransferase (decarboxylating), EC 2.3.1.179, 2.3.1.41
   H+ + Octanoyl-ACP + Malonyl-acyl-carrierprotein- -> CO2 + 3-oxodecanoyl-acp + ACP  (cytosol)
   Genes: OCPOBL_03320 or OCPOBL_03330 or OCPOBL_08960 or OCPOBL_12785

2. Tetradecanoyl-[acyl-carrier protein]:malonyl-[acyl-carrier-protein] C-acyltransferase (decarboxylating), EC 2.3.1.179, 2.3.1.41
   H+ + Myristoyl-ACP + Malonyl-acyl-carrierprotein- -> CO2 + 3-oxohexadecanoyl-acp + ACP  (cytosol)
   Genes: OCPOBL_03320 or OCPOBL_03330 or OCPOBL_08960 or OCPOBL_12785

3. dodecanoyl-[acyl-carrier-protein]:malonyl-[acyl-carrier-protein] C-acyltransferase (decarboxylating), EC 2.3.1.179, 2.3.1.41
   H+ + Dodecanoyl-ACP + Malonyl-acyl-carrierprotein- -> CO2 + 3-oxotetradecanoyl-acp + ACP  (cytosol)
   Genes: OCPOBL_03320 or OCPOBL_03330 or OCPOBL_08960 or OCPOBL_12785

4. butyryl-[acyl-carrier protein]:malonyl-[acyl-carrier-protein] C-acyltransferase (decarboxylating), EC 2.3.1.179, 2.3.1.41
   H+ + Butyryl-ACP + Malonyl-acyl-carrierprotein- -> CO2 + 3-Oxohexanoyl-[acp] + ACP  (cytosol)
   Genes: OCPOBL_03320 or OCPOBL_03330 or OCPOBL_08960 or OCPOBL_12785

5. Decanoyl-[acyl-carrier protein]:malonyl-[acyl-carrier-protein] C-acyltransferase (decarboxylating), EC 2.3.1.179, 2.3.1.41
   H+ + Decanoyl-ACP + Malonyl-acyl-carrierprotein- -> CO2 + 3-oxododecanoyl-acp + ACP  (cytosol)
   Genes: OCPOBL_03320 or OCPOBL_03330 or OCPOBL_08960 or OCPOBL_12785

6. hexanoyl-[acyl-carrier protein]:malonyl-[acyl-carrier-protein] C-acyltransferase (decarboxylating), EC 2.3.1.179, 2.3.1.41
   H+ + Hexanoyl-ACP + Malonyl-acyl-carrierprotein- -> CO2 + 3-oxooctanoyl-acp + ACP  (cytosol)
   Genes: OCPOBL_03320 or OCPOBL_03330 or OCPOBL_08960 or OCPOBL_12785

7. 3-oxoacyl-[acyl-carrier-protein] synthase (n-C12:1), EC 2.3.1.179, 2.3.1.41
   H+ + Malonyl-acyl-carrierprotein- + cis-dec-3-enoyl-[acyl-carrier protein] -> CO2 + ACP + 3-oxo-cis-dodec-5-enoyl-[acyl-carrier protein]  (cytosol)
   Genes: OCPOBL_03330

8. 3-oxoacyl-[acyl-carrier-protein] synthase (n-C14:1), EC 2.3.1.179, 2.3.1.41
   H+ + Malonyl-acyl-carrierprotein- + cis-dodec-5-enoyl-[acyl-carrier protein] -> CO2 + ACP + 3-oxo-cis-myristol-7-eoyl-[acyl-carrier protein]  (cytosol)
   Genes: OCPOBL_03330

9. 3-oxoacyl-[acyl-carrier-protein] synthase (n-C16:1), EC 2.3.1.179, 2.3.1.41
   H+ + Malonyl-acyl-carrierprotein- + Tetradecenoyl-ACP -> CO2 + ACP + 3-oxo-cis-palm-9-eoyl-[acyl-carrier protein]  (cytosol)
   Genes: OCPOBL_03330

10. 3-oxoacyl-[acyl-carrier-protein] synthase (n-C18:0), EC 2.3.1.179, 2.3.1.41
   H+ + Malonyl-acyl-carrierprotein- + Palmitoyl-ACP -> CO2 + ACP + 3-Oxooctadecanoyl-[acyl-carrier protein]  (cytosol)
   Genes: OCPOBL_03330

11. 3-oxoacyl-[acyl-carrier-protein] synthase (n-C18:1), EC 2.3.1.179, 2.3.1.41
   H+ + Malonyl-acyl-carrierprotein- + Hexadecenoyl-ACP -> CO2 + ACP + 3-oxo-cis-vacc-11-enoyl-[acyl-carrier protein]  (cytosol)
   Genes: OCPOBL_03330

12. b-ketoacyl synthetase (Iso-C14:0), EC 2.3.1.179, 2.3.1.41
   12 H+ + 8 NADPH + 4 Malonyl-acyl-carrierprotein- + Iso-C6:0 ACP -> 4 CO2 + 4 H2O + 8 NADP + 4 ACP + Iso-C14:0 ACP  (cytosol)
   Genes: OCPOBL_03330

13. b-ketoacyl synthetase (Iso-C15:0), EC 2.3.1.179, 2.3.1.41
   12 H+ + 8 NADPH + 4 Malonyl-acyl-carrierprotein- + Iso-C7:0 ACP -> 4 CO2 + 4 H2O + 8 NADP + 4 ACP + iso-C15:0 ACP  (cytosol)
   Genes: OCPOBL_03330

14. b-ketoacyl synthetase (C15:0), EC 2.3.1.179, 2.3.1.41
   15 H+ + 10 NADPH + 5 Malonyl-acyl-carrierprotein- + Fatty Acid (n-C5:0 ACP) -> 5 CO2 + 5 H2O + 10 NADP + 5 ACP + pentadecanoyl-ACP (n-C15:0ACP)  (cytosol)
   Genes: OCPOBL_03330

15. b-ketoacyl synthetase (Iso-C16:0), EC 2.3.1.179, 2.3.1.41
   15 H+ + 10 NADPH + 5 Malonyl-acyl-carrierprotein- + Iso-C6:0 ACP -> 5 CO2 + 5 H2O + 10 NADP + 5 ACP + Iso-C16:0 ACP  (cytosol)
   Genes: OCPOBL_03330

16. b-ketoacyl synthetase (C17:0), EC 2.3.1.179, 2.3.1.41
   18 H+ + 12 NADPH + 6 Malonyl-acyl-carrierprotein- + Fatty Acid (n-C5:0 ACP) -> 6 CO2 + 6 H2O + 12 NADP + 6 ACP + heptadecanoyl-ACP (n-C17:0ACP)  (cytosol)
   Genes: OCPOBL_03330

17. MALONYL-ACPDECARBOX-RXN, EC 2.3.1.179, 2.3.1.41
   H+ + Malonyl-acyl-carrierprotein- -> CO2 + Acetyl-ACP  (cytosol)
   Genes: OCPOBL_03330

18. Acyl-[acyl-carrier-protein]:malonyl-[acyl-carrier-protein] C-acyltransferase (decarboxylating), EC 2.3.1.179, 2.3.1.41
   H+ + Malonyl-acyl-carrierprotein- + Acetyl-ACP -> CO2 + Acetoacetyl-ACP + ACP  (cytosol)
   Genes: OCPOBL_03320 or OCPOBL_03330 or OCPOBL_08960 or OCPOBL_12785

Genes: OCPOBL_03320, OCPOBL_03330, OCPOBL_08960, OCPOBL_12785

Subsystem: fatty acid elongation -- saturated